# Metabolic pathways - Bombyx mandarina (wild silkworm) (part 6 of 9)
KEGG pathway bman01100
Organism: Bombyx mandarina (wild silkworm) (Eukaryotes > Animals > Insects > Lepidoptera)
The steps and any description are KEGG's general ones. This genome's genes are matched to them by orthology.

Further reactions:
  Episterol <=> 5,7,24(28)-Ergostatrienol. Episterol + 2 Ferrocytochrome b5 + Oxygen + 2 H+ <=> 5,7,24(28)-Ergostatrienol + 2 Ferricytochrome b5 + 2 H2O (R07505). Catalysed by Delta7-sterol 5-desaturase: 114240844.
  24-Methylenecholesterol <=> 24-epi-Campesterol. 24-Methylenecholesterol + NADPH + H+ <=> 24-epi-Campesterol + NADP+ (R11096, EC 1.3.1.-). Catalysed by Delta24-sterol reductase: 114239636, 114249041.
  Carnosine <=> beta-Alanyl-N(pi)-methyl-L-histidine. S-Adenosyl-L-methionine + Carnosine <=> S-Adenosyl-L-homocysteine + beta-Alanyl-N(pi)-methyl-L-histidine (R02144, EC 2.1.1.22). Catalysed by carnosine N-methyltransferase: 114241872.
  beta-Alanine <=> Carnosine. Carnosine + H2O <=> beta-Alanine + L-Histidine (R01166, EC 3.4.13.18). Catalysed by cytosolic nonspecific dipeptidase: Cndp2 (114249371).
  3-Oxopropanoate <=> beta-Alanine. beta-Alanine + 2-Oxoglutarate <=> 3-Oxopropanoate + L-Glutamate (R00908, EC 2.6.1.19). Catalysed by 4-aminobutyrate aminotransferase / (S)-3-amino-2-methylpropionate transaminase: Gabat.
  Propanoyl-CoA <=> 2-Methylacetoacetyl-CoA. Propanoyl-CoA + Acetyl-CoA <=> CoA + 2-Methylacetoacetyl-CoA (R00927, EC 2.3.1.16). Catalysed by acetyl-CoA acyltransferase 2: 114244590, 114244618, yip2; acetyl-CoA acyltransferase: Mtpbeta.
  Propanoyl-CoA <=> Enzyme N6-(S-propyldihydrolipoyl)lysine. Propanoyl-CoA + Enzyme N6-(dihydrolipoyl)lysine <=> CoA + Enzyme N6-(S-propyldihydrolipoyl)lysine (R10998, EC 2.3.1.168). Catalysed by 2-oxoisovalerate dehydrogenase E2 component (dihydrolipoyl transacylase): Dbct.
  L-Glutamate <=> L-Glutamine. L-Glutamine + H2O <=> L-Glutamate + Ammonia (R00256, EC 3.5.1.2, 6.3.5.5). Catalysed by glutaminase: GLS (114250931); carbamoyl-phosphate synthase / aspartate carbamoyltransferase / dihydroorotase: rudimentary.
  2-Oxoglutarate <=> L-Glutamate. 2 L-Glutamate + NAD+ <=> L-Glutamine + 2-Oxoglutarate + NADH + H+ (R00093, EC 1.4.1.14). Catalysed by glutamate synthase (NADH): Gogat (114243002).
  L-Glutamate <=> (S)-1-Pyrroline-5-carboxylate. (S)-1-Pyrroline-5-carboxylate + NAD+ + 2 H2O <=> L-Glutamate + NADH + H+ (R00707, EC 1.2.1.88). Catalysed by 1-pyrroline-5-carboxylate dehydrogenase: P5CDh1.
  2-Oxoglutarate <=> L-Glutamate. L-Glutamate + NAD+ + H2O <=> 2-Oxoglutarate + Ammonia + NADH + H+ (R00243, EC 1.4.1.3). Catalysed by glutamate dehydrogenase (NAD(P)+): Gdh, 114253510.
  Glyoxylate <=> Glycolate. Glycolate + NADP+ <=> Glyoxylate + NADPH + H+ (R00465, EC 1.1.1.79). Catalysed by glyoxylate/hydroxypyruvate reductase: LOC114242326, LOC114242344, LOC114242353.
  (4R)-4-Hydroxy-2-oxoglutarate <=> L-erythro-4-Hydroxyglutamate. L-erythro-4-Hydroxyglutamate + 2-Oxoglutarate <=> (4R)-4-Hydroxy-2-oxoglutarate + L-Glutamate (R05052, EC 2.6.1.1). Catalysed by aspartate aminotransferase, cytoplasmic: Got1; aspartate aminotransferase, mitochondrial: Got2.
  L-erythro-4-Hydroxyglutamate <=> L-1-Pyrroline-3-hydroxy-5-carboxylate. L-1-Pyrroline-3-hydroxy-5-carboxylate + NAD+ + 2 H2O <=> L-erythro-4-Hydroxyglutamate + NADH + H+ (R04444, EC 1.2.1.88). Catalysed by 1-pyrroline-5-carboxylate dehydrogenase: P5CDh1.
  L-erythro-4-Hydroxyglutamate <=> L-1-Pyrroline-3-hydroxy-5-carboxylate. L-1-Pyrroline-3-hydroxy-5-carboxylate + NADP+ + 2 H2O <=> L-erythro-4-Hydroxyglutamate + NADPH + H+ (R04445, EC 1.2.1.88). Catalysed by 1-pyrroline-5-carboxylate dehydrogenase: P5CDh1.
  L-erythro-4-Hydroxyglutamate <=> L-4-Hydroxyglutamate semialdehyde. L-erythro-4-Hydroxyglutamate + NADH + H+ <=> L-4-Hydroxyglutamate semialdehyde + NAD+ + H2O (R05051, EC 1.2.1.88). Catalysed by 1-pyrroline-5-carboxylate dehydrogenase: P5CDh1.
  L-Serine + Glyoxylate <=> Glycine + Hydroxypyruvate. L-Serine + Pyruvate <=> Hydroxypyruvate + L-Alanine (R00585, EC 2.6.1.51). Catalysed by alanine-glyoxylate transaminase / serine-glyoxylate transaminase / serine-pyruvate transaminase: Agxt.
  Pyridoxine <=> Pyridoxine phosphate. ATP + Pyridoxine <=> ADP + Pyridoxine phosphate (R01909, EC 2.7.1.35). Catalysed by pyridoxine kinase: Pdxk (114249930).
  Pyridoxine <=> Pyridoxine phosphate. Pyridoxine + Orthophosphate <=> Pyridoxine phosphate + H2O (R01911, EC 3.1.3.74). Catalysed by pyridoxal phosphate phosphatase PHOSPHO2: 114244171.
  Hydroxypyruvate <=> 2-Hydroxy-3-oxopropanoate (R01394, EC 5.3.1.22). Catalysed by hydroxypyruvate isomerase: Gip (114243621).
  Glycine <=> L-2-Amino-3-oxobutanoic acid. Acetyl-CoA + Glycine <=> CoA + L-2-Amino-3-oxobutanoic acid (R00371, EC 2.3.1.29). Catalysed by glycine C-acetyltransferase: Gcat (114241353).
  Glycine <=> L-Threonine. L-Threonine <=> Glycine + Acetaldehyde (R00751, EC 4.1.2.48). Catalysed by threonine aldolase: 114244609, 114244626.
  L-Threonine <=> L-2-Amino-3-oxobutanoic acid. L-Threonine + NAD+ <=> L-2-Amino-3-oxobutanoic acid + NADH + H+ (R01465, EC 1.1.1.103). Catalysed by threonine 3-dehydrogenase: Tdh (114245864).
  D-Aspartate <=> Oxaloacetate. D-Aspartate + H2O + Oxygen <=> Oxaloacetate + Ammonia + Hydrogen peroxide (R00359, EC 1.4.3.1). Catalysed by D-aspartate oxidase: Daao1 (114253444).
  Acetate <=> Acetyl adenylate. ATP + Acetate <=> Diphosphate + Acetyl adenylate (R00316, EC 6.2.1.1). Catalysed by acetyl-CoA synthetase: AcCoAS.
  Acetyl adenylate <=> Acetyl-CoA. Acetyl adenylate + CoA <=> AMP + Acetyl-CoA (R00236, EC 6.2.1.1). Catalysed by acetyl-CoA synthetase: AcCoAS.
  Acetaldehyde <=> Acetate. Acetaldehyde + NAD+ + H2O <=> Acetate + NADH + H+ (R00710, EC 1.2.1.3). Catalysed by aldehyde dehydrogenase (NAD+): 114239429, 114239779, Aldh, 114252045, 114252046; aldehyde dehydrogenase family 7 member A1: Aldh7A1.
  Acetaldehyde <=> Acetate. Acetaldehyde + NADP+ + H2O <=> Acetate + NADPH + H+ (R00711, EC 1.2.1.5). Catalysed by aldehyde dehydrogenase (NAD(P)+): 114239410.
  Acetyl phosphate <=> Acetate. Acetyl phosphate + H2O <=> Acetate + Orthophosphate (R00317, EC 3.6.1.7). Catalysed by acylphosphatase: 114243074, 114243538, 114245922, 114252580.
  Pyruvate <=> Acetyl-CoA. Pyruvate + CoA + NAD+ <=> Acetyl-CoA + CO2 + NADH + H+ (R00209, EC 1.2.1.104). Catalysed by pyruvate dehydrogenase E1 component subunit alpha: 114246237, L(b002) (114246265); pyruvate dehydrogenase E1 component subunit beta: Pdhb (114253509); dihydrolipoyl dehydrogenase: DLDH; pyruvate dehydrogenase E2 component (dihydrolipoyllysine-residue acetyltransferase): muc (114251574).
  Pyruvate <=> (S)-Lactate. (S)-Lactate + NAD+ <=> Pyruvate + NADH + H+ (R00703, EC 1.1.1.27). Catalysed by L-lactate dehydrogenase: Ldh (114252764).
  Pyruvate <=> L-Cysteine. L-Cysteine + H2O <=> Hydrogen sulfide + Pyruvate + Ammonia (R00782, EC 4.4.1.1, 4.4.1.13). Catalysed by kynurenine---oxoglutarate transaminase / cysteine-S-conjugate beta-lyase / glutamine---phenylpyruvate transaminase: Kyat; cystathionine gamma-lyase: Cth.
  L-Cystine <=> Thiocysteine. L-Cystine + H2O <=> Pyruvate + Ammonia + Thiocysteine (R02408, EC 4.4.1.1, 4.4.1.13). Catalysed by kynurenine---oxoglutarate transaminase / cysteine-S-conjugate beta-lyase / glutamine---phenylpyruvate transaminase: Kyat; cystathionine gamma-lyase: Cth.
  L-Cysteate <=> 3-Sulfopyruvate. L-Cysteate + 2-Oxoglutarate <=> 3-Sulfopyruvate + L-Glutamate (R02433, EC 2.6.1.1). Catalysed by aspartate aminotransferase, cytoplasmic: Got1; aspartate aminotransferase, mitochondrial: Got2.
  3-Sulfinylpyruvate <=> 3-Sulfino-L-alanine. 3-Sulfino-L-alanine + 2-Oxoglutarate <=> 3-Sulfinylpyruvate + L-Glutamate (R02619, EC 2.6.1.1). Catalysed by aspartate aminotransferase, cytoplasmic: Got1; aspartate aminotransferase, mitochondrial: Got2.
  3-Sulfino-L-alanine <=> L-Cysteine. L-Cysteine + Oxygen <=> 3-Sulfino-L-alanine (R00893, EC 1.13.11.20). Catalysed by cysteine dioxygenase: 114251996.
  L-Cysteine + [Enzyme]-cysteine <=> [Enzyme]-S-sulfanylcysteine. [Enzyme]-cysteine + L-Cysteine <=> [Enzyme]-S-sulfanylcysteine + L-Alanine (R07460, EC 2.8.1.7). Catalysed by cysteine desulfurase: Nfs1 (114243075).
  3-Sulfino-L-alanine <=> Hypotaurine. 3-Sulfino-L-alanine <=> Hypotaurine + CO2 (R02466, EC 4.1.1.15, 4.1.1.29). Catalysed by glutamate decarboxylase: Gad1; sulfinoalanine decarboxylase / aspartate 1-decarboxylase: black, 114249519.
  Taurine <=> L-Cysteate. L-Cysteate <=> Taurine + CO2 (R01682, EC 4.1.1.15, 4.1.1.29). Catalysed by glutamate decarboxylase: Gad1; sulfinoalanine decarboxylase / aspartate 1-decarboxylase: black, 114249519.
  Mercaptopyruvate <=> L-Cysteine. L-Cysteine + 2-Oxoglutarate <=> Mercaptopyruvate + Glutamate (R00896, EC 2.6.1.1). Catalysed by aspartate aminotransferase, cytoplasmic: Got1; aspartate aminotransferase, mitochondrial: Got2.
  Phosphoenolpyruvate <=> Pyruvate. Nucleoside triphosphate + Pyruvate <=> NDP + Phosphoenolpyruvate (R02320, EC 2.7.1.40). Catalysed by pyruvate kinase: LOC114240849, LOC114240851, LOC114245260, LOC114252719, LOC149502301.
  2-Oxoglutarate <=> Succinyl-CoA. 2-Oxoglutarate + CoA + NAD+ <=> Succinyl-CoA + CO2 + NADH + H+ (R08549, EC 1.2.1.105). Catalysed by 2-oxoglutarate dehydrogenase E1 component: 114248924, Nc73EF; dihydrolipoyl dehydrogenase: DLDH; 2-oxoglutarate dehydrogenase E2 component (dihydrolipoamide succinyltransferase): 114241640, 114246461.
  D-Glutamate <=> D-Glutamine. D-Glutamine + H2O <=> D-Glutamate + Ammonia (R01579, EC 3.5.1.2). Catalysed by glutaminase: GLS.
  Desmosterol <=> Cholesterol. Cholesterol + NADP+ <=> Desmosterol + H+ + NADPH (R01457, EC 1.3.1.72). Catalysed by Delta24-sterol reductase: 114239636, 114249041.
  7-Dehydrodesmosterol <=> 7-Dehydrocholesterol. 7-Dehydrodesmosterol + NADPH + H+ <=> 7-Dehydrocholesterol + NADP+ (R07507, EC 1.3.1.72). Catalysed by Delta24-sterol reductase: 114239636, 114249041.
  Lathosterol <=> 5alpha-Cholesta-7,24-dien-3beta-ol. Lathosterol + NADP+ <=> 5alpha-Cholesta-7,24-dien-3beta-ol + NADPH + H+ (R05703, EC 1.3.1.72). Catalysed by Delta24-sterol reductase: 114239636, 114249041.
  2-Methylpropanoyl-CoA <=> 2-Methylprop-2-enoyl-CoA. 2-Methylpropanoyl-CoA + Acceptor <=> 2-Methylprop-2-enoyl-CoA + Reduced acceptor (R02661, EC 1.3.8.1, 1.3.8.7). Catalysed by butyryl-CoA dehydrogenase: Arc42; acyl-CoA dehydrogenase: Mcad.
  2-Methylprop-2-enoyl-CoA <=> (S)-3-Hydroxyisobutyryl-CoA. 2-Methylprop-2-enoyl-CoA + H2O <=> (S)-3-Hydroxyisobutyryl-CoA (R04224, EC 4.2.1.17). Catalysed by enoyl-CoA hydratase: Echs1; enoyl-CoA hydratase / long-chain 3-hydroxyacyl-CoA dehydrogenase: Mtpalpha.
  (S)-3-Hydroxyisobutyryl-CoA <=> (S)-3-Hydroxyisobutyrate. (S)-3-Hydroxyisobutyryl-CoA + H2O <=> CoA + (S)-3-Hydroxyisobutyrate (R05064, EC 3.1.2.4). Catalysed by 3-hydroxyisobutyryl-CoA hydrolase: Hibch.
  (S)-3-Hydroxyisobutyrate <=> (S)-Methylmalonate semialdehyde. (S)-3-Hydroxyisobutyrate + NAD+ <=> (S)-Methylmalonate semialdehyde + NADH + H+ (R05066, EC 1.1.1.31). Catalysed by 3-hydroxyisobutyrate/3-hydroxypropionate dehydrogenase: hibadh.
  (S)-Methylmalonate semialdehyde <=> Methylmalonate. (S)-Methylmalonate semialdehyde + NAD+ + H2O <=> Methylmalonate + NADH + H+ (R03869, EC 1.2.1.3). Catalysed by aldehyde dehydrogenase (NAD+): 114239429, 114239779, Aldh, 114252045, 114252046; aldehyde dehydrogenase family 7 member A1: Aldh7A1.
  (S)-Methylmalonate semialdehyde <=> L-3-Aminoisobutanoate. L-3-Aminoisobutanoate + 2-Oxoglutarate <=> (S)-Methylmalonate semialdehyde + L-Glutamate (R04188, EC 2.6.1.22). Catalysed by 4-aminobutyrate aminotransferase / (S)-3-amino-2-methylpropionate transaminase: Gabat.
  2-Methylpropanoyl-CoA <=> [Dihydrolipoyllysine-residue (2-methylpropanoyl)transferase] S-(2-methylpropanoyl)dihydrolipoyllysine. 2-Methylpropanoyl-CoA + Enzyme N6-(dihydrolipoyl)lysine <=> CoA + [Dihydrolipoyllysine-residue (2-methylpropanoyl)transferase] S-(2-methylpropanoyl)dihydrolipoyllysine (R02662, EC 2.3.1.168). Catalysed by 2-oxoisovalerate dehydrogenase E2 component (dihydrolipoyl transacylase): Dbct.
  (9Z,12Z,15Z)-Octadecatrienoic acid <=> Phosphatidylcholine. Phosphatidylcholine + H2O <=> 1-Acyl-sn-glycero-3-phosphocholine + (9Z,12Z,15Z)-Octadecatrienoic acid (R07859, EC 3.1.1.4). Catalysed by secretory phospholipase A2: LOC114239978 (114239978), LOC114241653 (114241653), LOC114247750 (114247750), LOC114247754 (114247754), 114247758, LOC114247760 (114247760), 114247761, 114247763, LOC114250374 (114250374), 114250384, LOC114250385 (114250385), 114250386, LOC114250390 (114250390), LOC114250391 (114250391), 114250392, LOC114250394 (114250394), LOC114250397 (114250397), GXIVsPLA2 (114252122); phospholipase B1, membrane-associated: LOC114248978 (114248978); calcium-independent phospholipase A2: iPLA2-VIA (114242179).
  Phosphatidylcholine <=> Phosphatidate. Phosphatidylcholine + H2O <=> Phosphatidate + Choline (R01310, EC 3.1.4.4). Catalysed by phospholipase D1/2: 114244006, Pld (114244007); phospholipase D3/4: LOC114250999 (114250999).
  Phosphatidylcholine <=> Phosphatidylserine. Phosphatidylcholine + L-Serine <=> Phosphatidylserine + Choline (R07377). Catalysed by phosphatidylserine synthase 1: l(3)77CDf (114250977).
  Phenylpyruvate <=> 2-Hydroxy-3-phenylpropenoate (R01378, EC 5.3.2.1). Catalysed by phenylpyruvate tautomerase: Mif (114246772), 114247038.
  Phenylacetic acid <=> Phenylacetaldehyde. Phenylacetaldehyde + NAD+ + H2O <=> Phenylacetic acid + NADH + H+ (R02536, EC 1.2.1.5). Catalysed by aldehyde dehydrogenase (NAD(P)+): 114239410.
  Phenylacetic acid <=> Phenylacetaldehyde. Phenylacetaldehyde + NADP+ + H2O <=> Phenylacetic acid + NADPH + H+ (R02537, EC 1.2.1.5). Catalysed by aldehyde dehydrogenase (NAD(P)+): 114239410.
  L-Phenylalanine <=> Phenethylamine. L-Phenylalanine <=> Phenethylamine + CO2 (R00699, EC 4.1.1.28). Catalysed by aromatic-L-amino-acid/L-tryptophan decarboxylase: 114248386, 114252062.
  L-Phenylalanine <=> L-Tyrosine. Tetrahydrobiopterin + L-Phenylalanine + Oxygen <=> Dihydrobiopterin + L-Tyrosine + H2O (R01795, EC 1.14.16.1). Catalysed by phenylalanine-4-hydroxylase: PAH (114240431).
  3-(4-Hydroxyphenyl)pyruvate <=> 2-Hydroxy-3-(4-hydroxyphenyl)propenoate (R03342, EC 5.3.2.1). Catalysed by phenylpyruvate tautomerase: Mif, 114247038.
  4-Hydroxyphenylacetaldehyde <=> 4-Hydroxyphenylacetate. 4-Hydroxyphenylacetaldehyde + NAD+ + H2O <=> 4-Hydroxyphenylacetate + NADH + H+ (R02695, EC 1.2.1.5). Catalysed by aldehyde dehydrogenase (NAD(P)+): 114239410.
  4-Hydroxyphenylacetaldehyde <=> 4-Hydroxyphenylacetate. 4-Hydroxyphenylacetaldehyde + NADP+ + H2O <=> 4-Hydroxyphenylacetate + NADPH + H+ (R02697, EC 1.2.1.5). Catalysed by aldehyde dehydrogenase (NAD(P)+): 114239410.
  Caffeate <=> Caffeoyl-CoA. ATP + Caffeate + CoA <=> AMP + Diphosphate + Caffeoyl-CoA (R01943, EC 6.2.1.12). Catalysed by 4-coumarate--CoA ligase: 114240279, 114240897, 114241032, 114241923, 114241934, 114241936, 114243000, 114244121, 114245754, 114245759, 114245781, 114245805, 114247768, 114250368, 114252507, 114252626, 114253410, 114253497.
  Ferulate <=> Feruloyl-CoA. ATP + Ferulate + CoA <=> AMP + Diphosphate + Feruloyl-CoA (R02194, EC 6.2.1.12). Catalysed by 4-coumarate--CoA ligase: 114240279, 114240897, 114241032, 114241923, 114241934, 114241936, 114243000, 114244121, 114245754, 114245759, 114245781, 114245805, 114247768, 114250368, 114252507, 114252626, 114253410, 114253497.
  Sinapate <=> Sinapoyl-CoA. ATP + Sinapate + CoA <=> AMP + Diphosphate + Sinapoyl-CoA (R02221, EC 6.2.1.12). Catalysed by 4-coumarate--CoA ligase: 114240279, 114240897, 114241032, 114241923, 114241934, 114241936, 114243000, 114244121, 114245754, 114245759, 114245781, 114245805, 114247768, 114250368, 114252507, 114252626, 114253410, 114253497.
  5-Hydroxyferulic acid <=> 5-Hydroxyferuloyl-CoA. 5-Hydroxyferulic acid + CoA + ATP <=> 5-Hydroxyferuloyl-CoA + AMP + Diphosphate (R06583, EC 6.2.1.12). Catalysed by 4-coumarate--CoA ligase: 114240279, 114240897, 114241032, 114241923, 114241934, 114241936, 114243000, 114244121, 114245754, 114245759, 114245781, 114245805, 114247768, 114250368, 114252507, 114252626, 114253410, 114253497.
  4-Coumaryl alcohol <=> p-Hydroxyphenyl lignin (R04007, EC 1.11.1.7). Catalysed by peroxiredoxin 6: Prx6a (114252526).
  Coniferyl alcohol <=> Guaiacyl lignin (R02596, EC 1.11.1.7). Catalysed by peroxiredoxin 6: Prx6a.
  Sinapyl alcohol <=> Syringyl lignin (R03919, EC 1.11.1.7). Catalysed by peroxiredoxin 6: Prx6a.
  2,3-Bisphospho-D-glycerate <=> 2-Phospho-D-glycerate. 2,3-Bisphospho-D-glycerate + H2O <=> 2-Phospho-D-glycerate + Orthophosphate (R09532, EC 3.1.3.80). Catalysed by multiple inositol-polyphosphate phosphatase / 2,3-bisphosphoglycerate 3-phosphatase: LOC114244962 (114244962), LOC114247920 (114247920), LOC114248834 (114248834), LOC114249278 (114249278), LOC114249290 (114249290).
  D-Ribulose 5-phosphate <=> D-Ribulose. ATP + D-Ribulose <=> ADP + D-Ribulose 5-phosphate (R01526, EC 2.7.1.47). Catalysed by D-ribulokinase: 114248863.
  GMP <=> GDP. GDP + H2O <=> GMP + Orthophosphate (R00328, EC 3.6.1.6). Catalysed by ectonucleoside triphosphate diphosphohydrolase 5/6: NTPase (114240420); soluble calcium-activated nucleotidase 1: 114240653.
  Guanosine 3'-diphosphate 5'-triphosphate <=> Guanosine 3',5'-bis(diphosphate). Guanosine 3'-diphosphate 5'-triphosphate + H2O <=> Guanosine 3',5'-bis(diphosphate) + Orthophosphate (R03409, EC 3.6.1.11). Catalysed by exopolyphosphatase: pn (114246205).
  GDP <=> GTP. GTP + Pyruvate <=> GDP + Phosphoenolpyruvate (R00430, EC 2.7.1.40). Catalysed by pyruvate kinase: LOC114240849, LOC114240851, LOC114245260, LOC114252719, LOC149502301.
  GTP <=> 3',5'-Cyclic GMP. GTP <=> 3',5'-Cyclic GMP + Diphosphate (R00434, EC 4.6.1.1, 4.6.1.2). Catalysed by adenylate cyclase: 114250118; guanylate cyclase, other: 114241295, 114250602, 114250604, 114253093; adenylate cyclase 1: 114248717; adenylate cyclase 2: 114243277; adenylate cyclase 3: Ac3 (114250981); adenylate cyclase 5: 114247436; adenylate cyclase 8: 114249948; adenylate cyclase 9: Ac13E (114241715); adenylate cyclase 10: DhpD (114249547), 114253512; guanylate cyclase soluble subunit alpha: Gycalpha99B (114242746); guanylate cyclase soluble subunit beta: Gycbeta100B (114242703); guanylate cyclase 2F: 114249220; atrial natriuretic peptide receptor 1: Gcy (114239257), 114239368.
  3',5'-Cyclic GMP <=> GMP. 3',5'-Cyclic GMP + H2O <=> GMP (R01234, EC 3.1.4.17, 3.1.4.35). Catalysed by dual 3',5'-cyclic-AMP and -GMP phosphodiesterase 11: Pde11 (114250351); calcium/calmodulin-dependent 3',5'-cyclic nucleotide phosphodiesterase: Pde1c (114245995); retinal rod rhodopsin-sensitive cGMP 3',5'-cyclic phosphodiesterase subunit delta: PrBP (114241787); cGMP-specific 3',5'-cyclic phosphodiesterase, invertebrate: 114248759; cGMP-dependent 3',5'-cyclic phosphodiesterase: 114243531; cAMP and cAMP-inhibited cGMP 3',5'-cyclic phosphodiesterase 10: 114246044, 114251962.
  Xanthosine 5'-phosphate <=> Xanthosine. Xanthosine 5'-phosphate + H2O <=> Xanthosine + Orthophosphate (R02719, EC 3.1.3.5). Catalysed by 5'-nucleotidase: Nt5b, LOC114248629.
  Xanthosine <=> Xanthine. Xanthosine + Orthophosphate <=> Xanthine + alpha-D-Ribose 1-phosphate (R02297, EC 2.4.2.1). Catalysed by purine-nucleoside phosphorylase: 114249594.
  1,7-Dimethylxanthine <=> 1,7-Dimethyluric acid. 1,7-Dimethylxanthine + Oxygen + H2O <=> 1,7-Dimethyluric acid + Hydrogen peroxide (R07977, EC 1.17.3.2). Catalysed by xanthine dehydrogenase/oxidase: Aox1, 114244356, Aox2, 114244393, 114248223, ry, Xdh2, 114250054, 114250056, 114250075.
  dGTP <=> dGMP. dGTP + H2O <=> dGMP + Diphosphate (R01855, EC 3.6.1.-). Catalysed by XTP/dITP diphosphohydrolase: 114245865.
  Deoxyguanosine <=> dGMP. ATP + Deoxyguanosine <=> ADP + dGMP (R01967, EC 2.7.1.145). Catalysed by deoxynucleoside kinase: 114244024, 114245792.
  Deoxyguanosine <=> dGMP. dGMP + H2O <=> Deoxyguanosine + Orthophosphate (R01968, EC 3.1.3.5, 3.1.3.89). Catalysed by 5'-nucleotidase: Nt5b, LOC114248629; 5'-deoxynucleotidase: 114251361, 114251362.
  Deoxyguanosine <=> Guanine. Deoxyguanosine + Orthophosphate <=> Guanine + 2-Deoxy-D-ribose 1-phosphate (R01969, EC 2.4.2.1). Catalysed by purine-nucleoside phosphorylase: 114249594.
  Dihydrofolate <=> Folate. Dihydrofolate + NAD+ <=> Folate + NADH + H+ (R02235, EC 1.5.1.3). Catalysed by dihydrofolate reductase: Dhfr.
  Folate <=> Tetrahydrofolate. Tetrahydrofolate + 2 NAD+ <=> Folate + 2 NADH + 2 H+ (R00937, EC 1.5.1.3). Catalysed by dihydrofolate reductase: Dhfr.
  5,10-Methylenetetrahydrofolate <=> 5-Methyltetrahydrofolate. 5-Methyltetrahydrofolate + NADP+ <=> 5,10-Methylenetetrahydrofolate + NADPH + H+ (R01224, EC 1.5.1.53). Catalysed by methylenetetrahydrofolate reductase (NADPH): 114249102.
  Folinic acid <=> 5,10-Methenyltetrahydrofolate. ATP + Folinic acid + H+ <=> ADP + Orthophosphate + 5,10-Methenyltetrahydrofolate (R02301, EC 6.3.3.2). Catalysed by 5-formyltetrahydrofolate cyclo-ligase: Mthfs (114239279).
  Tetrahydrofolate <=> 10-Formyltetrahydrofolate. L-Methionyl-tRNA + 10-Formyltetrahydrofolate <=> Tetrahydrofolate + N-Formylmethionyl-tRNA (R03940, EC 2.1.2.9). Catalysed by methionyl-tRNA formyltransferase: 114243570.
  Tetrahydrofolate <=> 5,10-Methenyltetrahydrofolate. 5'-Phosphoribosylglycinamide + 5,10-Methenyltetrahydrofolate + H2O <=> 5'-Phosphoribosyl-N-formylglycinamide + Tetrahydrofolate (R04326, EC 2.1.2.2). Catalysed by phosphoribosylamine--glycine ligase / phosphoribosylglycinamide formyltransferase / phosphoribosylformylglycinamidine cyclo-ligase: Gart.
  Folate <=> Tetrahydrofolate. Tetrahydrofolate + 2 NADP+ <=> Folate + 2 NADPH + 2 H+ (R00940, EC 1.5.1.3). Catalysed by dihydrofolate reductase: Dhfr.
  Dihydrofolate <=> Folate. Dihydrofolate + NADP+ <=> Folate + NADPH + H+ (R02236, EC 1.5.1.3). Catalysed by dihydrofolate reductase: Dhfr.
  Methanethiol <=> Hydrogen sulfide. Methanethiol + Oxygen + H2O <=> Hydrogen sulfide + Formaldehyde + Hydrogen peroxide (R01851, EC 1.8.3.4). Catalysed by methanethiol oxidase: 114247540.
  AMP <=> Adenosine. ATP + Adenosine <=> ADP + AMP (R00185, EC 2.7.1.20). Catalysed by adenosine kinase: Adk2 (114250856).
  Adenosine <=> Adenine. Adenosine + Orthophosphate <=> Adenine + alpha-D-Ribose 1-phosphate (R01561, EC 2.4.2.1). Catalysed by purine-nucleoside phosphorylase: 114249594.
  AMP <=> Adenine. AMP + Diphosphate <=> Adenine + 5-Phospho-alpha-D-ribose 1-diphosphate (R00190, EC 2.4.2.7). Catalysed by adenine phosphoribosyltransferase: Aprt (114243385).
  P1,P4-Bis(5'-adenosyl)tetraphosphate <=> ATP. P1,P4-Bis(5'-adenosyl)tetraphosphate + H2O <=> ATP + AMP (R00184, EC 3.6.1.17). Catalysed by bis(5'-nucleosidyl)-tetraphosphatase: Apf (114253193).
  ATP <=> 3',5'-Cyclic AMP. ATP <=> 3',5'-Cyclic AMP + Diphosphate (R00089, EC 4.6.1.1). Catalysed by adenylate cyclase: 114250118; adenylate cyclase 1: 114248717; adenylate cyclase 2: 114243277; adenylate cyclase 3: Ac3; adenylate cyclase 5: 114247436; adenylate cyclase 8: 114249948; adenylate cyclase 9: Ac13E; adenylate cyclase 10: DhpD, 114253512.
  3',5'-Cyclic AMP <=> AMP. 3',5'-Cyclic AMP + H2O <=> AMP (R00191, EC 3.1.4.17, 3.1.4.53). Catalysed by cAMP-specific phosphodiesterase 4: 114252729, dnc (114253511); dual 3',5'-cyclic-AMP and -GMP phosphodiesterase 11: Pde11; calcium/calmodulin-dependent 3',5'-cyclic nucleotide phosphodiesterase: Pde1c; cGMP-dependent 3',5'-cyclic phosphodiesterase: 114243531; high affinity cAMP-specific and IBMX-insensitive 3',5'-cyclic phosphodiesterase 8: Pde8 (114253521); cAMP and cAMP-inhibited cGMP 3',5'-cyclic phosphodiesterase 10: 114246044, 114251962.
  dATP <=> dADP. dATP + Pyruvate <=> dADP + Phosphoenolpyruvate (R01138, EC 2.7.1.40). Catalysed by pyruvate kinase: LOC114240849, LOC114240851, LOC114245260, LOC114252719, LOC149502301.
  dADP <=> dAMP. ATP + dAMP <=> ADP + dADP (R01547, EC 2.7.4.3). Catalysed by adenylate kinase: Ak1, 114242577, 114244816, Ak2; adenylate kinase: Ak6; adenylate/nucleoside-diphosphate kinase: 114243236.
  dAMP <=> Deoxyadenosine. dAMP + H2O <=> Deoxyadenosine + Orthophosphate (R02088, EC 3.1.3.5, 3.1.3.89). Catalysed by 5'-nucleotidase: Nt5b, LOC114248629; 5'-deoxynucleotidase: 114251361, 114251362.
  Deoxyadenosine <=> Deoxyinosine. Deoxyadenosine + H2O <=> Deoxyinosine + Ammonia (R02556, EC 3.5.4.4). Catalysed by adenosine deaminase CECR1: 114250373, 114250380, 114250387.
  Deoxyadenosine <=> Adenine. Deoxyadenosine + Orthophosphate <=> Adenine + 2-Deoxy-D-ribose 1-phosphate (R02557, EC 2.4.2.1). Catalysed by purine-nucleoside phosphorylase: 114249594.
  dAMP <=> Deoxyadenosine. ATP + Deoxyadenosine <=> ADP + dAMP (R02089, EC 2.7.1.145). Catalysed by deoxynucleoside kinase: 114244024, 114245792.
  Sulfite <=> Sulfate. Sulfite + Oxygen + H2O <=> Sulfate + Hydrogen peroxide (R00533, EC 1.8.3.1). Catalysed by sulfite oxidase: shop (114247469).
  Hydrogen sulfide <=> S-Sulfanylglutathione. Hydrogen sulfide + Glutathione + Quinone <=> S-Sulfanylglutathione + Hydroquinone (R11929, EC 1.8.5.8). Catalysed by eukaryotic sulfide quinone oxidoreductase: Sqor (114245409).
  S-Sulfanylglutathione <=> Sulfite. S-Sulfanylglutathione + Oxygen + H2O <=> Glutathione + Sulfite (R08678, EC 1.13.11.18). Catalysed by sulfur dioxygenase: 114242414, sprt (114247046).
  1-(5'-Phosphoribosyl)-5-amino-4-imidazolecarboxamide <=> 5-Amino-4-imidazolecarboxyamide. 1-(5'-Phosphoribosyl)-5-amino-4-imidazolecarboxamide + Diphosphate <=> 5-Amino-4-imidazolecarboxyamide + 5-Phospho-alpha-D-ribose 1-diphosphate (R04378, EC 2.4.2.7). Catalysed by adenine phosphoribosyltransferase: Aprt.
  Hypoxanthine <=> Deoxyinosine. Deoxyinosine + Orthophosphate <=> Hypoxanthine + 2-Deoxy-D-ribose 1-phosphate (R02748, EC 2.4.2.1). Catalysed by purine-nucleoside phosphorylase: 114249594.
  IMP <=> GMP. IMP + Ammonia + NADP+ <=> GMP + NADPH + H+ (R01134, EC 1.7.1.7). Catalysed by GMP reductase: LOC114247904 (114247904).
  Dimethylallyl diphosphate <=> tRNA containing 6-isopentenyladenosine. Dimethylallyl diphosphate + tRNA adenine <=> Diphosphate + tRNA containing 6-isopentenyladenosine (R01122, EC 2.5.1.75). Catalysed by tRNA dimethylallyltransferase: 114243305.
  3-Methyl-2-oxobutanoic acid <=> [Dihydrolipoyllysine-residue (2-methylpropanoyl)transferase] S-(2-methylpropanoyl)dihydrolipoyllysine. 3-Methyl-2-oxobutanoic acid + Enzyme N6-(lipoyl)lysine <=> [Dihydrolipoyllysine-residue (2-methylpropanoyl)transferase] S-(2-methylpropanoyl)dihydrolipoyllysine + CO2 (R01701, EC 1.2.4.4). Catalysed by 2-oxoisovalerate dehydrogenase E1 component subunit alpha: BckdhA; 2-oxoisovalerate dehydrogenase E1 component subunit beta: BckdhB.
  2-Oxobutanoate <=> 2-(alpha-Hydroxypropyl)thiamine diphosphate. 2-Oxobutanoate + Thiamin diphosphate <=> 2-(alpha-Hydroxypropyl)thiamine diphosphate + CO2 (R10996, EC 1.2.4.4). Catalysed by 2-oxoisovalerate dehydrogenase E1 component subunit alpha: BckdhA; 2-oxoisovalerate dehydrogenase E1 component subunit beta: BckdhB.
  2-(alpha-Hydroxypropyl)thiamine diphosphate <=> Enzyme N6-(S-propyldihydrolipoyl)lysine. 2-(alpha-Hydroxypropyl)thiamine diphosphate + Enzyme N6-(lipoyl)lysine <=> Enzyme N6-(S-propyldihydrolipoyl)lysine + Thiamin diphosphate (R10997, EC 1.2.4.4). Catalysed by 2-oxoisovalerate dehydrogenase E1 component subunit alpha: BckdhA; 2-oxoisovalerate dehydrogenase E1 component subunit beta: BckdhB.
  (S)-3-Methyl-2-oxopentanoic acid <=> [Dihydrolipoyllysine-residue (2-methylpropanoyl)transferase] S-(2-methylbutanoyl)dihydrolipoyllysine. (S)-3-Methyl-2-oxopentanoic acid + Enzyme N6-(lipoyl)lysine <=> [Dihydrolipoyllysine-residue (2-methylpropanoyl)transferase] S-(2-methylbutanoyl)dihydrolipoyllysine + CO2 (R04225, EC 1.2.4.4). Catalysed by 2-oxoisovalerate dehydrogenase E1 component subunit alpha: BckdhA; 2-oxoisovalerate dehydrogenase E1 component subunit beta: BckdhB.
  (S)-2-Methylbutanoyl-CoA <=> [Dihydrolipoyllysine-residue (2-methylpropanoyl)transferase] S-(2-methylbutanoyl)dihydrolipoyllysine. (S)-2-Methylbutanoyl-CoA + Enzyme N6-(dihydrolipoyl)lysine <=> CoA + [Dihydrolipoyllysine-residue (2-methylpropanoyl)transferase] S-(2-methylbutanoyl)dihydrolipoyllysine (R03174, EC 2.3.1.168). Catalysed by 2-oxoisovalerate dehydrogenase E2 component (dihydrolipoyl transacylase): Dbct.
  alpha-D-Glucose <=> D-Fructose (R00878, EC 5.3.1.5). Catalysed by xylose isomerase: 114249510.
  D-Fructose <=> D-Fructose 6-phosphate. ATP + D-Fructose <=> ADP + D-Fructose 6-phosphate (R00760, EC 2.7.1.1). Catalysed by hexokinase: Hex-A, 114248692.
  D-Fructose 1-phosphate <=> Glycerone phosphate. D-Fructose 1-phosphate <=> Glycerone phosphate + D-Glyceraldehyde (R02568, EC 4.1.2.13). Catalysed by fructose-bisphosphate aldolase, class I: 114252769, Ald1.
  alpha-D-Glucose <=> beta-D-Glucose (R01602, EC 5.1.3.3). Catalysed by aldose 1-epimerase: 114248882, 114252856.
  beta-D-Glucose <=> beta-D-Glucose 6-phosphate. ATP + beta-D-Glucose <=> ADP + beta-D-Glucose 6-phosphate (R01600, EC 2.7.1.1). Catalysed by hexokinase: Hex-A, 114248692.
  beta-D-Glucose <=> beta-D-Glucose 6-phosphate. beta-D-Glucose + ADP <=> beta-D-Glucose 6-phosphate + AMP (R09086, EC 2.7.1.147). Catalysed by ADP-dependent glucokinase: 114244333.
  alpha-D-Glucose 6-phosphate <=> alpha-D-Glucose. alpha-D-Glucose 6-phosphate + H2O <=> alpha-D-Glucose + Orthophosphate (R01788, EC 3.1.3.9). Catalysed by glucose-6-phosphatase: G6P (114241904).
  CMP <=> Cytidine. CMP + H2O <=> Cytidine + Orthophosphate (R00511, EC 3.1.3.5, 3.1.3.91). Catalysed by 5'-nucleotidase: Nt5b, LOC114248629; 7-methylguanosine nucleotidase: cN-IIIB (114252675).
  Cytidine <=> Uridine. Cytidine + H2O <=> Uridine + Ammonia (R01878, EC 3.5.4.5). Catalysed by cytidine deaminase: 114242403.
  Uracil <=> Pseudouridine 5'-phosphate. Uracil + D-Ribose 5-phosphate <=> Pseudouridine 5'-phosphate + H2O (R01055, EC 4.2.1.70). Catalysed by pseudouridylate synthase / pseudouridine kinase: 114248952.
  CMP <=> Cytidine. ATP + Cytidine <=> ADP + CMP (R00513, EC 2.7.1.48). Catalysed by uridine kinase: Uck (114242598), l(2)k01209 (114249533).
  CMP <=> Cytidine. UTP + Cytidine <=> UDP + CMP (R00516). Catalysed by uridine kinase: Uck, l(2)k01209.
  CMP <=> Cytidine. GTP + Cytidine <=> GDP + CMP (R00517, EC 2.7.1.48). Catalysed by uridine kinase: Uck, l(2)k01209.
  CMP <=> Cytidine. dATP + Cytidine <=> dADP + CMP (R01548). Catalysed by uridine kinase: Uck, l(2)k01209.
  CMP <=> Cytidine. dGTP + Cytidine <=> dGDP + CMP (R02091). Catalysed by uridine kinase: Uck, l(2)k01209.
  CMP <=> Cytidine. dCTP + Cytidine <=> dCDP + CMP (R02371). Catalysed by uridine kinase: Uck, l(2)k01209.
  CMP <=> Cytidine. dUTP + Cytidine <=> dUDP + CMP (R02372). Catalysed by uridine kinase: Uck, l(2)k01209.
  CDP <=> CMP. ATP + CMP <=> ADP + CDP (R00512, EC 2.7.4.14). Catalysed by UMP-CMP kinase: Dak1.
  dUDP <=> dUMP. ATP + dUMP <=> ADP + dUDP (R02098, EC 2.7.4.9). Catalysed by dTMP kinase: 114253271.
  dUMP <=> dCMP. dCMP + H2O <=> dUMP + Ammonia (R01663, EC 3.5.4.12). Catalysed by dCMP deaminase: 114247223.
  L-Serine <=> L-Cysteine. L-Serine + Hydrogen sulfide <=> L-Cysteine + H2O (R00891, EC 4.2.1.22). Catalysed by cystathionine beta-synthase: LOC114245842.
